# Cationic antimicrobial peptide (CAMP) resistance - Pseudomonas sp. MM213
KEGG pathway psmd01503
Organism: Pseudomonas sp. MM213 (Prokaryotes > Bacteria > other Gammaproteobacteria > Pseudomonas)
Genes are placed on KEGG's reference pathway by orthology. The organism may not use every step.
Only part of this genome's gene assignments is listed here.
Class: Human Diseases > Drug resistance: antimicrobial

Cationic antimicrobial peptides (CAMPs) play an important role in host defense against microbial infection and are key components of the innate immune response. These are found among all classes of life ranging from prokaryotes to humans. In addition to the natural peptides, thousands of synthetic variants have been produced. CAMPs weaken the integrity of the bacterial inner and outer membranes and subsequently kill bacterial cells. On the other hand, bacteria have developed a number of mechanisms against CAMPs. These resistance mechanisms include decreased affinity to CAMPs by substitution of anionic cell surface constituents with cationic molecules; biosynthesis and crosslinking of cell envelope components; external trapping mechanisms that bind or neutralize the CAMPs by direct secretion of proteins, or the release of CAMPs binding molecules from the host cell surface; membrane efflux pumps; and production of peptidases.

Interactions and regulation (reference wiring, genes placed by orthology):
- Key: -> activation, -| inhibition, => induced expression, =| repressed expression, --- binding, -+- dissociation, ..> indirect effect, -/- lost interaction, ... state change.
- lpxA -> KDO2-lipid A

Genes:
- lpxA (K5R88_27095): UDP-N-acetylglucosamine acyltransferase [K00677; EC 2.3.1.129]
- arnB (K5R88_05265): UDP-4-amino-4-deoxy-L-arabinose-oxoglutarate aminotransferase [K07806; EC 2.6.1.87]
- arnC (K5R88_05260): undecaprenyl-phosphate 4-deoxy-4-formamido-L-arabinose transferase [K10012; EC 2.4.2.53]
- emhB (K5R88_27815): multidrug efflux pump [K18138]
